Pentose phosphate pathway in an organism or community that the file does not name
Subsystem of CP058975 (sDiegoMart/coralme), a genome-scale metabolic model of an organism or community that the file does not name. It holds 10 reactions and 9 genes.
The model file names no subsystems; reactions are grouped by the subsystem or pathway that their identifiers have in BiGG, VMH, KEGG or MetaCyc, so a group may be only a fragment of its pathway.

reaction | equation | compartment | EC | gene rule | PMID
G6PI: Glucose 6 phosphate isomerase | D-Glucose 6-phosphate <=> Beta D glucose 6 phosphate | cytosol | 5.1.3.15, 5.3.1.9 | G_PA14_62620 [HXW90_26745] | -
G6PBDH: Beta-D-Glucose-6-phosphate NADP+ 1-oxoreductase | NADP+ + Beta D glucose 6 phosphate => H+ + NADPH + 6-phospho-D-glucono-1,5-lactone | cytosol | 1.1.1.363, 1.1.1.49 | G_PA14_23070 [HXW90_24695] | -
PGL: 6-phosphogluconolactonase | H2O + 6-phospho-D-glucono-1,5-lactone => H+ + 6-Phospho-D-gluconate | cytosol | 3.1.1.31 | G_PA14_23080 [HXW90_24690] | -
EDD: 6-phosphogluconate dehydratase | 6-Phospho-D-gluconate => H2O + 2-Dehydro-3-deoxy-D-gluconate 6-phosphate | cytosol | 4.2.1.12 | G_PA14_22910 [HXW90_25275] | -
EDA: 2-dehydro-3-deoxy-phosphogluconate aldolase | 2-Dehydro-3-deoxy-D-gluconate 6-phosphate => Pyruvate + Glyceraldehyde 3-phosphate | cytosol | 4.1.2.14, 4.1.2.55, 4.1.3.42 | G_PA14_23090 [HXW90_24685] | -
TALA: Transaldolase | Glyceraldehyde 3-phosphate + Sedoheptulose 7-phosphate <=> D-Fructose 6-phosphate + D-Erythrose 4-phosphate | cytosol | 2.2.1.2 | G_PA14_27960 [HXW90_08535] | -
TKT2: Transketolase | D-Erythrose 4-phosphate + D-Xylulose 5-phosphate <=> D-Fructose 6-phosphate + Glyceraldehyde 3-phosphate | cytosol | 2.2.1.1 | G_PA14_07130 [HXW90_29195] | -
TKT1: Transketolase | Alpha-D-Ribose 5-phosphate + D-Xylulose 5-phosphate <=> Glyceraldehyde 3-phosphate + Sedoheptulose 7-phosphate | cytosol | 2.2.1.1 | G_PA14_07130 [HXW90_29195] | -
RPI: Ribose-5-phosphate isomerase | Alpha-D-Ribose 5-phosphate <=> D-Ribulose 5-phosphate | cytosol | 5.3.1.6 | G_PA14_04310 [HXW90_29755] | -
RPE: Ribulose 5-phosphate 3-epimerase | D-Ribulose 5-phosphate <=> D-Xylulose 5-phosphate | cytosol | 5.1.3.1 | G_PA14_07910 [HXW90_28510] | -